Model Exported from COBRA Toolbox (emilpaulitz/PCM): Selenocompound metabolism
Organism: Arabidopsis thaliana
14 reactions and 15 genes.

reaction | equation | compartment | EC | gene rule | PMID
Diffusion of selenate (analogously to SO4) | Selenate [cytosol] ⇌ Selenate [chloroplast] | several | - | - | -
ATP:selenate adenylyltransferase | Adenosine 5-triphosphate + H+, proton + Selenate → Diphosphate, Pyrophosphate + Adenylyl selenate | chloroplast | 2.7.7.4 | APS3 or APS4 or APS1 or APS2 | -
hydrogen selenide:NADP+ oxidoreductase | 3 NADPH + 5 H+, proton + Selenite → 3 H2O, water + 3 NADP+ + Hydrogen selenide | chloroplast | 1.8.1.9 | LOC117920797 or lcl_NC_048438.1_prot_XP_034694324.1_2293 or lcl_NC_048438.1_prot_XP_034694325.1_2294 or lcl_NC_048438.1_prot_XP_034694326.1_2295 | -
Hydrogen-sulfide:ferredoxin oxidoreductase | 3 H2O, water + 6 Oxidized ferredoxin + Hydrogen selenide ⇌ 8 H+, proton + 6 Reduced ferredoxin + Selenite | chloroplast | 1.8.7.1 | LOC117916208 or lcl_NC_048436.1_prot_XP_034688016.1_1703 | -
S-adenosyl-L-methionine:thiol S-methyltransferase | S-Adenosylmethionine + L-Selenocysteine ⇌ Adenosylhomocysteine + H+, proton + Se-Methyl-L-selenocysteine | chloroplast | 2.1.1.9 | Q4VNK0 | -
S-adenosyl-L-methionine:methaneselenol Se-methyltransferase | S-Adenosylmethionine + Methaneselenol ⇌ Adenosylhomocysteine + H+, proton + Dimethyl selenide | chloroplast | 2.1.1.- | - | -
Se-methyl-L-selenocysteine methaneselenol-lyase (deaminating; pyruvate-forming) | H2O, water + Se-Methyl-L-selenocysteine → Ammonia + Pyruvate + Methaneselenol | chloroplast | 4.4.1.1, 4.4.1.13 | CBL | -
selenocystathionine L-homocysteine-lyase (deaminating) | H2O, water + L-Selenocystathionine → Ammonia + Pyruvate + Selenohomocysteine | chloroplast | 4.4.1.13 | CBL | -
Transport of Selenohomocysteine | Selenohomocysteine [chloroplast] → Selenohomocysteine [cytosol] | several | - | - | -
O3-Acetyl-L-serine acetate-lyase (adding hydrogen sulfide) | O-Acetyl-L-serine + Hydrogen selenide → Acetate + H+, proton + L-Selenocysteine | chloroplast | 2.5.1.47 | LOC117914618 or LOC117919679 | -
plant cystathionine gamma-synthase | O-Phosphohomoserine + L-Selenocysteine → Orthophosphate + L-Selenocystathionine | chloroplast | 2.5.1.48 | MTO1 | -
Boundary reactions, cytosol, both ways: Selenate.
Boundary reactions, cytosol, leaves the system: Selenohomocysteine.
Boundary reactions, chloroplast, leaves the system: Dimethyl selenide.

Genes: LOC117920797, lcl_NC_048438.1_prot_XP_034694324.1_2293, lcl_NC_048438.1_prot_XP_034694325.1_2294, lcl_NC_048438.1_prot_XP_034694326.1_2295, LOC117916208, lcl_NC_048436.1_prot_XP_034688016.1_1703, LOC117914618, LOC117919679, APS3, APS4, APS1, APS2, CBL, MTO1, Q4VNK0